AGORA2 Escherichia coli DEC7C: Lipopolysaccharide biosynthesis
Organism: Escherichia coli DEC7C
31 reactions and 30 genes.

1. Glucosyltransferase IV, reversible, EC 2.4.1.-
   hydrogenphosphate + Sucrose ⇌ D-Fructose + D-Glucose 1-phosphate  (cytosol)
   Genes: WP_000810467.1
   MetaNetX MNXR79288

2. 3-deoxy-D-manno-octulosonic-acid 8-phosphate synthease, reversible, EC 2.5.1.55
   D-Arabinose 5-phosphate + Water + Phosphoenolpyruvate ⇌ 3-Deoxy-D-manno-octulosonate 8-phosphate + hydrogenphosphate  (cytosol)
   Genes: ECDEC7C_RS17560
   MetaNetX MNXR3176

3. 3-deoxy-manno-octulosonate-8-phosphatase, EC 3.1.3.45
   Water + 3-Deoxy-D-manno-octulosonate 8-phosphate → 3-Deoxy-D-manno-2-octulosonate + hydrogenphosphate  (cytosol)
   Genes: ECDEC7C_RS07115
   MetaNetX MNXR3175

4. 3-deoxy-manno-octulosonate cytidylyltransferase, EC 2.7.7.38
   CTP + 3-Deoxy-D-manno-2-octulosonate → CMP-3-deoxy-D-manno-octulosonate + Diphosphate  (cytosol)
   Genes: (WP_000011616.1 or ECDEC7C_RS19310) or (WP_000922446.1 or ECDEC7C_RS16790 or ECDEC7C_RS22635)
   MetaNetX MNXR69298

5. 3-deoxy-D-manno-octulosonic acid transferase, EC 2.4.99.13
   CMP-3-deoxy-D-manno-octulosonate + KDO-lipid IV(A) ⇌ CMP + proton + KDO(2)-lipid IV(A)  (cytosol)
   MetaNetX MNXR3620

6. Endotoxin Synthesis (lauroyl transferase), EC 2.3.1.-
   Dodecanoyl-ACP (n-C12:0ACP) + KDO(2)-lipid IV(A) → acyl carrier protein + KDO(2)-lipid IV(A) with laurate  (cytosol)
   Genes: ECDEC7C_RS11350 or ECDEC7C_RS18665 or ECDEC7C_RS15810 or ECDEC7C_RS14115
   MetaNetX MNXR37169

7. Endotoxin Synthesis (myristoyl transferase), EC 2.3.1.-
   KDO(2)-lipid IV(A) with laurate + Myristoyl-ACP (n-C14:0ACP) → acyl carrier protein + KDO(2)-lipid (A)  (cytosol)
   MetaNetX MNXR26675

8. heptosyltransferase I (LPS core synthesis), EC 2.4.1.-
   ADP-L-glycero-D-manno-heptose + KDO(2)-lipid (A) → ADP + proton + heptosyl-kdo2-lipidA  (cytosol)
   Genes: ECDEC7C_RS05040
   MetaNetX MNXR2941

9. heptosyltransferase II (LPS core synthesis), EC 2.4.1.-
   ADP-L-glycero-D-manno-heptose + heptosyl-kdo2-lipidA → ADP + proton + heptosyl-heptosyl-kdo2-lipidA  (cytosol)
   Genes: ECDEC7C_RS05045
   MetaNetX MNXR2942

10. LPS heptose kinase I (LPS core synthesis), EC 2.7.1.166
   ATP + heptosyl-heptosyl-kdo2-lipidA → ADP + proton + phospho-heptosyl-heptosyl-kdo2-lipidA  (cytosol)
   Genes: ECDEC7C_RS05005
   MetaNetX MNXR69227

11. heptosyltransferase III (LPS core synthesis), EC 2.4.1.-
   ADP-L-glycero-D-manno-heptose + phospho-heptosyl-heptosyl-kdo2-lipidA → ADP + proton + heptosyl-phospho-heptosyl-heptosyl-kdo2-lipidA  (cytosol)
   Genes: ECDEC7C_RS04995
   MetaNetX MNXR83108

12. LPS heptose kinase II (LPS core synthesis), EC 2.7.1.167
   ATP + heptosyl-phospho-heptosyl-heptosyl-kdo2-lipidA → ADP + proton + phospho-heptosyl-phospho-heptosyl-heptosyl-kdo2-lipidA  (cytosol)
   Genes: ECDEC7C_RS05020
   MetaNetX MNXR69228

13. 3-deoxy-D-manno-octulosonic acid transferase III (LPS core biosynthesis), EC 2.4.99.12
   CMP-3-deoxy-D-manno-octulosonate + phospho-heptosyl-phospho-heptosyl-heptosyl-kdo2-lipidA → CMP + proton + kdo-phospho-heptosyl-phospho-heptosyl-heptosyl-kdo2-lipidA  (cytosol)
   MetaNetX MNXR69478

14. rhamnosyltransferase I (LPS core biosynthesis), EC 2.4.1.-
   dTDP-L-rhamnose + kdo-phospho-heptosyl-phospho-heptosyl-heptosyl-kdo2-lipidA → dTDP + proton + inner core oligosaccharide lipid A (E coli)  (cytosol)
   MetaNetX MNXR94267

15. glucosyltransferase I (LPS core synthesis), EC 2.4.1.-
   inner core oligosaccharide lipid A (E coli) + UDPglucose → glucosyl-inner core oligosaccharide lipid A + proton + UDP  (cytosol)
   Genes: ECDEC7C_RS05000
   MetaNetX MNXR94192

16. galactosyltransferase I (LPS core synthesis), EC 2.4.1.-
   glucosyl-inner core oligosaccharide lipid A + UDPglucose → galactosyl-glucosyl-inner core oligosaccharide lipid A + proton + UDP  (cytosol)
   MetaNetX MNXR69104

17. glucosyltransferase II (LPS core synthesis), EC 2.4.1.-
   galactosyl-glucosyl-inner core oligosaccharide lipid A + UDPglucose → glucosyl-galactosyl-glucosyl-inner core oligosaccharide lipid A + proton + UDP  (cytosol)
   MetaNetX MNXR69158

18. glucosyltransferase III (LPS core synthesis), EC 2.4.1.-
   glucosyl-galactosyl-glucosyl-inner core oligosaccharide lipid A + UDPglucose → glucosyl-glucosyl-galactosyl-glucosyl-inner core oligosaccharide lipid A + proton + UDP  (cytosol)
   Genes: ECDEC7C_RS05025
   MetaNetX MNXR69159

19. heptosyltransferase IV (LPS core synthesis), EC 2.4.1.56
   ADP-L-glycero-D-manno-heptose + glucosyl-glucosyl-galactosyl-glucosyl-inner core oligosaccharide lipid A → ADP + core oligosaccharide lipid A + proton  (cytosol)
   MetaNetX MNXR83109

20. 3-deoxy-D-manno-octulosonic acid transferase, EC 2.4.99.12
   CMP-3-deoxy-D-manno-octulosonate + 2,3,23-Tetrakis(beta-hydroxymyristoyl)-D-glucosaminyl-1,6-beta-D-glucosamine 1,4-bisphosphate → CMP + proton + KDO-lipid IV(A)  (cytosol)
   MetaNetX MNXR3619

21. sedoheptulose 7-phosphate isomerase (reversible), EC 5.3.1.-
   Sedoheptulose 7-phosphate ⇌ D-Glycero-D-manno-heptose 7-phosphate  (cytosol)
   MetaNetX MNXR19002

22. D-glycero-D-manno-heptose 7-phosphate kinase, EC 2.7.1.167, 2.7.7.70
   ATP + D-Glycero-D-manno-heptose 7-phosphate → ADP + D-Glycero-D-manno-heptose 1,7-bisphosphate + proton  (cytosol)
   MetaNetX MNXR58824

23. D-glycero-D-manno-heptose 1,7-bisphosphate phosphatase, EC 3.1.3.82, 3.1.3.83
   D-Glycero-D-manno-heptose 1,7-bisphosphate + Water → D-Glycero-D-manno-heptose 1-phosphate + hydrogenphosphate  (cytosol)
   Genes: ECDEC7C_RS22505
   MetaNetX MNXR2786

24. D-glycero-D-manno-hepose 1-phosphate adenyltransferase, EC 2.7.1.167, 2.7.7.70
   ATP + D-Glycero-D-manno-heptose 1-phosphate + proton → ADP-D-glycero-D-manno-heptose + Diphosphate  (cytosol)
   MetaNetX MNXR74523

25. ADP-D-glycero-D-manno-heptose epimerase, EC 5.1.3.20
   ADP-D-glycero-D-manno-heptose → ADP-L-glycero-D-manno-heptose  (cytosol)
   Genes: ECDEC7C_RS05050
   MetaNetX MNXR74422

26. dTDP-4-dehydrorhamnose reductase, reversible, EC 1.1.1.133
   dTDP-4-dehydro-6-deoxy-L-mannose(2-) + proton + Nicotinamide adenine dinucleotide phosphate - reduced ⇌ dTDP-L-rhamnose + Nicotinamide adenine dinucleotide phosphate  (cytosol)
   MetaNetX MNXR69950

27. UDP-3-O-acetylglucosamine deacetylase, EC 3.5.1.108
   Water + UDP-3-O-(3-hydroxytetradecanoyl)-N-acetylglucosamine → Acetate + UDP-3-O-(3-hydroxytetradecanoyl)-D-glucosamine  (cytosol)
   Genes: ECDEC7C_RS23000 or WP_000595482.1
   MetaNetX MNXR56025

28. UDP-3-O-(3-hydroxymyristoyl)glucosamine acyltransferase, EC 2.3.1.191
   (R)-3-Hydroxytetradecanoyl-[acyl-carrier protein] + UDP-3-O-(3-hydroxytetradecanoyl)-D-glucosamine → acyl carrier protein + proton + UDP-2,3-bis(3-hydroxytetradecanoyl)glucosamine  (cytosol)
   Genes: ECDEC7C_RS22615
   MetaNetX MNXR38093

29. Lipid A disaccaride synthase, EC 2.4.1.182
   2,3-Bis(3-hydroxytetradecanoyl)-beta-D-glucosaminyl 1-phosphate + UDP-2,3-bis(3-hydroxytetradecanoyl)glucosamine → proton + Lipid A Disaccharide + UDP  (cytosol)
   Genes: WP_000166360.1 or ECDEC7C_RS22600
   MetaNetX MNXR55674

30. Tetraacyldisaccharide 4kinase, EC 2.7.1.130
   ATP + Lipid A Disaccharide → ADP + proton + 2,3,23-Tetrakis(beta-hydroxymyristoyl)-D-glucosaminyl-1,6-beta-D-glucosamine 1,4-bisphosphate  (cytosol)
   Genes: ECDEC7C_RS19325 or WP_000570540.1
   MetaNetX MNXR5010

31. UDP-sugar hydrolase, EC 3.6.1.45
   Water + UDP-2,3-bis(3-hydroxytetradecanoyl)glucosamine → 2 proton + 2,3-Bis(3-hydroxytetradecanoyl)-beta-D-glucosaminyl 1-phosphate + UMP  (cytosol)
   Genes: ECDEC7C_RS21135 or WP_000212251.1
   MetaNetX MNXR5314

Genes: ECDEC7C_RS05050, ECDEC7C_RS11350, ECDEC7C_RS18665, ECDEC7C_RS15810, ECDEC7C_RS14115, ECDEC7C_RS05000, ECDEC7C_RS05025, WP_000810467.1, ECDEC7C_RS22505, ECDEC7C_RS05005, ECDEC7C_RS05020, ECDEC7C_RS05040, ECDEC7C_RS05045, ECDEC7C_RS04995, WP_000011616.1, ECDEC7C_RS19310, WP_000922446.1, ECDEC7C_RS16790, ECDEC7C_RS22635, ECDEC7C_RS07115, ECDEC7C_RS17560, WP_000166360.1, ECDEC7C_RS22600, ECDEC7C_RS19325, WP_000570540.1, ECDEC7C_RS22615, ECDEC7C_RS23000, WP_000595482.1, ECDEC7C_RS21135, WP_000212251.1